Biotin metabolism in Staphylococcus aureus M0799
Subsystem of AGORA2 Staphylococcus aureus M0799, a genome-scale metabolic model of Staphylococcus aureus M0799, version 2.01. It holds 4 reactions and 5 genes.

- L-alanine + H+ + Pimeloyl-CoA ⇌ 8-Amino-7-oxononanoate + CO2 + CoA in the cytosol. 8-amino-7-oxononanoate synthase (EC 2.3.1.47), no gene assigned.
- 8-Amino-7-oxononanoate + S-Adenosyl-L-methionine ⇌ S-Adenosyl-4-methylthio-2-oxobutanoate + 7,8-Diaminononanoate in the cytosol. adenosylmethionine-8-amino-7-oxononanoate transaminase (EC 2.6.1.62), encoded by 1158698.3.490.peg.
- Holocarboxylase (biotin covalent bound to Lys residue of apoC) + ATP + Bicarbonate → ADP + Carboxybiotin-carboxyl-carrier protein + H+ + phosphate in the cytosol. biotin-carboxyl-carrier-protein:carbon-dioxide ligase (ADP-forming), encoded by unknown gene and U3I_RS16075 and U3I_RS15460 and U3I_RS16080.
- S-Adenosyl-L-methionine + Dethiobiotin + Sulfur → Biotin + 5-Deoxyadenosine + H+ + L-methionine in the cytosol. Biotin synthase (EC 2.8.1.6), encoded by 1158698.3.489.peg.